Methionine Metabolism in an organism or community that the file does not name
Subsystem of SRR9220552.asm1 (Gibbons-Lab/2021_microbiome_course_data), a genome-scale metabolic model of an organism or community that the file does not name. It holds 27 reactions and 15 genes.
The model file names no subsystems; reactions are grouped by the subsystem or pathway that their identifiers have in BiGG, VMH, KEGG or MetaCyc, so a group may be only a fragment of its pathway.

reaction | equation | compartment | EC | gene rule | PMID
Acireductone dioxygenase | 1,2-Dihydroxy-5-(methylthio)pent-1-en-3-one + O2 => 4-Methylthio-2-oxobutanoate + Formate + H+ | cytosol | 1.13.11.54 | - | -
Methionine transaminase | 4-Methylthio-2-oxobutanoate + L-Glutamate <=> 2-Oxoglutarate + H+ + L-Methionine | cytosol | 2.6.1.5, 2.6.1.57 | k141_33_180 | -
Methionine adenosyltransferase | ATP + H2O + L-Methionine => S-Adenosyl-L-methionine + Phosphate + Diphosphate | cytosol | 2.5.1.6 | k141_33_504 | -
Cytosine 5 methyltransferase | S-Adenosyl-L-methionine + Cytosine <=> 5-Methylcytosine + S-Adenosyl-L-homocysteine + H+ | cytosol | 2.1.1.37 | - | -
S-adenosylhomocysteine nucleosidase | S-Adenosyl-L-homocysteine + H2O => Adenine + S-Ribosyl-L-homocysteine | cytosol | 3.2.2.9 | k141_33_209 | -
S-ribosylhomocysteine cleavage enzyme | S-Ribosyl-L-homocysteine => 4,5-dihydroxy-2,3-pentanedione + L-Homocysteine | cytosol | 4.4.1.21 | k141_33_441 | -
Cystathionine beta synthase | L-Homocysteine + L-Serine => L-Cystathionine + H2O | cytosol | 4.2.1.22 | k141_33_437 | -
Cystathionine g lyase | L-Cystathionine + H2O => 2-Oxobutanoate + L-Cysteine + Ammonium | cytosol | 4.4.1.1 | k141_33_381 or k141_33_438 | -
Metb1 (rev) | O Acetyl L homoserine + L-Cysteine <=> Acetate + L-Cystathionine + H+ | cytosol | 2.5.1.48 | k141_33_438 or k141_33_459 | -
HCYSS2 | Acetate + H+ + L-Homocysteine + Sulfite + Oxidized thioredoxin => O Acetyl L homoserine + Reduced thioredoxin + Thiosulfate | cytosol | - | k141_33_573 | -
O acetylhomoserine  thiol  lyase | O Acetyl L homoserine + Methanethiol => Acetate + H+ + L-Methionine | cytosol | 2.5.1.49 | k141_33_573 or (k141_33_381 and k141_33_437) | -
Methionine g lyase | H2O + L-Methionine => 2-Oxobutanoate + Methanethiol + Ammonium | cytosol | 4.4.1.11 | k141_33_438 or k141_33_573 | -
MS_1 | L-Homocysteine + 5 Methyltetrahydropteroyltri L glutamate C25H36N8O12 <=> Tetrahydropteroyltri L glutamate C24H34N8O12 + L-Methionine | cytosol | - | k141_33_960 | -
O acetylhomoserine  thiol  lyase | O Acetyl L homoserine + Hydrogen sulfide => Acetate + H+ + L-Homocysteine | cytosol | 2.5.1.49 | k141_33_381 or k141_33_438 or k141_33_573 | -
Homocysteine S-methyltransferase | S-Adenosyl-L-methionine + L-Homocysteine => S-Adenosyl-L-homocysteine + H+ + L-Methionine | cytosol | 2.1.1.10 | k141_33_1167 | -
Homocysteine Methyltransferase | L-Homocysteine + S-Methyl-L-methionine => H+ + 2 L-Methionine | cytosol | 2.1.1.10 | - | -
Methionine synthase | 5-Methyltetrahydrofolate + L-Homocysteine => H+ + L-Methionine + 5,6,7,8-Tetrahydrofolate | cytosol | 2.1.1.13 | k141_33_760 | -
5 methyltetrahydropteroyltriglutamate homocysteine S methyltransferase | L-Homocysteine + 5 Methyltetrahydropteroyltri L glutamate C25H36N8O12 => Tetrahydropteroyltri L glutamate C24H34N8O12 + L-Methionine | cytosol | 2.1.1.14 | k141_33_760 | -
O succinylhomoserine lyase  H2S | Hydrogen sulfide + O-Succinyl-L-homoserine <=> L-Homocysteine + Succinate + H+ | cytosol | 2.5.1.-, 2.5.1.48 | k141_33_381 or k141_33_438 | -
O-succinylhomoserine lyase (H2S) | Hydrogen sulfide + O-Succinyl-L-homoserine <=> H+ + L-Homocysteine + Succinate | cytosol | 2.5.1.-, 2.5.1.48 | k141_33_438 or k141_33_573 | -
L-methionine-S-oxide reductase | L-Methionine Sulfoxide + Reduced thioredoxin => H2O + L-Methionine + Oxidized thioredoxin | cytosol | 1.8.4.13, 1.8.4.14 | - | -
L-methionine-R-sulfoxide reductase | L-methionine-R-sulfoxide + Reduced thioredoxin => H2O + L-Methionine + Oxidized thioredoxin | cytosol | 1.8.4.14 | - | -
Cystathionine b-lyase | L-Cystathionine + H2O => L-Homocysteine + Ammonium + Pyruvate | cytosol | 4.4.1.8 | k141_25_55 or k141_33_438 or k141_33_459 or k141_33_615 | -
O-succinylhomoserine lyase (L-cysteine) | L-Cysteine + O-Succinyl-L-homoserine => L-Cystathionine + H+ + Succinate | cytosol | 2.5.1.48 | k141_33_381 or k141_33_438 or k141_33_459 or k141_33_573 | -
Homoserine O trans acetylase | Acetyl-CoA + L-Homoserine => O Acetyl L homoserine + CoA | cytosol | 2.3.1.31 | k141_14_41 or k141_33_573 | -
Homoserine O-succinyltransferase | L-Homoserine + Succinyl-CoA => CoA + O-Succinyl-L-homoserine | cytosol | 2.3.1.46 | k141_14_41 | -
O succinylhomoserine lyase  elimination   reversible | H2O + O-Succinyl-L-homoserine => 2-Oxobutanoate + H+ + Ammonium + Succinate | cytosol | 2.5.1.48, 4.2.99.9 | k141_33_381 or k141_33_438 | -

Genes: k141_33_209, k141_33_573, k141_33_381, k141_33_437, k141_33_438, k141_33_180, k141_25_55, k141_33_459, k141_33_615, k141_33_1167, k141_14_41, k141_33_504, k141_33_760, k141_33_960, k141_33_441